One subsystem of AGORA 1.03 Halococcus morrhuae DSM1307, a genome-scale metabolic model of Halococcus morrhuae DSM1307: 24 reactions and 19 genes.

- chorismate + L-glutamine → 4-amino-4-deoxychorismate + L-glutamate(1-) in the cytosol. 4-amino-4-deoxychorismate synthase (EC 2.6.1.85), encoded by g.224181.CDS.1427 or g.224181.CDS.3016 or g.224181.CDS.1452.
- 4-amino-4-deoxychorismate → 4-Aminobenzoate + H+ + pyruvate in the cytosol. 4-aminobenzoate synthase (EC 4.1.3.38), encoded by g.224181.CDS.1499.
- 2-Amino-4-hydroxy-6-hydroxymethyl-7,8-dihydropteridine + 4-Aminobenzoate → Dihydropteroate + H2O in the cytosol. dihydropteroate synthase, encoded by g.224181.CDS.962 or g.224181.CDS.67.
- ATP + Dihydropteroate + L-glutamate(1-) → ADP + 7,8-Dihydrofolate + H+ + phosphate in the cytosol. dihydrofolate synthase (EC 6.3.2.12, 6.3.2.17), encoded by g.224181.CDS.962 and g.224181.CDS.962.
- 7,8-Dihydrofolate + NADP+ ⇌ Folate + NADPH in the cytosol. dihydrofolate reductase, encoded by g.224181.CDS.962.
- 7,8-Dihydrofolate + H+ + NADPH ⇌ NADP+ + 5,6,7,8-Tetrahydrofolate in the cytosol. Dihydrofolate Reductase (EC 1.5.1.3), encoded by g.224181.CDS.962.
- ATP + L-glutamate(1-) + 5,6,7,8-Tetrahydrofolate → ADP + H+ + phosphate + Tetrahydrofolyl-[Glu](2) in the cytosol. TetrahydrofolateL-glutamate gamma-ligase (ADP-forming) (EC 6.3.2.17), encoded by g.224181.CDS.962 and g.224181.CDS.962.
- ATP + Formate + 5,6,7,8-Tetrahydrofolate → 10-Formyltetrahydrofolate + ADP + phosphate in the cytosol. Formate-Tetrahydrofolate Ligase, encoded by g.224181.CDS.2983.
- 10-Formyltetrahydrofolate + ATP + 4 L-glutamate(1-) → 10-formyltetrahydrofolate-[Glu](5) + ADP + 3 H2O + H+ + phosphate in the cytosol. Folylpolyglutamate Synthetase (10Fthf), encoded by g.224181.CDS.962 and g.224181.CDS.962.
- H2O + 5,10-Methenyltetrahydrofolate ⇌ 10-Formyltetrahydrofolate + H+ in the cytosol. Methenyltetrahydrofolate Cyclohydrolase (EC 1.5.1.15, 3.5.4.9), encoded by g.224181.CDS.2983 or (g.224181.CDS.3009 and g.224181.CDS.3009).
- Glycine + NAD+ + 5,6,7,8-Tetrahydrofolate → CO2 + 5,10-Methylenetetrahydrofolate + NADH + Ammonium in the cytosol. Glycine Cleavage System (EC 1.4.4.2, 1.8.1.4, 2.1.2.10), encoded by g.224181.CDS.1381.
- 5-Methyltetrahydrofolate + NADP+ ⇌ 2 H+ + 5,10-Methylenetetrahydrofolate + NADPH in the cytosol. methylenetetrahydrofolate reductase NADPH2, encoded by g.224181.CDS.3018.
- 5,10-Methylenetetrahydrofolate + NADP+ ⇌ 5,10-Methenyltetrahydrofolate + NADPH in the cytosol. Methylenetetrahydrofolate Dehydrogenase (NADP) (EC 1.5.1.5), encoded by g.224181.CDS.3009 and g.224181.CDS.3009.
- 5-formyltetrahydrofolate(2-) + H+ ⇌ H2O + 5,10-Methenyltetrahydrofolate in the cytosol. aminomethyltransferase, encoded by g.224181.CDS.1381.
- 5-Formiminotetrahydrofolate + 2 H+ ⇌ 5,10-Methenyltetrahydrofolate + Ammonium in the cytosol. Formiminotetrahydrofolate Cyclodeaminase (Ec 4.3.1.4), encoded by g.224181.CDS.2254.
- 5,10-Methylenetetrahydrofolate + NAD+ ⇌ 5,10-Methenyltetrahydrofolate + NADH in the cytosol. Methylenetetrahydrofolate Dehydrogenase (NAD) (EC 1.5.1.15), no gene assigned.
- 5-Methyltetrahydrofolate + NAD+ ⇌ 2 H+ + 5,10-Methylenetetrahydrofolate + NADH in the cytosol. 5-Methyltetrahydrofolate:NAD+ Oxidoreductase / Ec:1.5.1.20, encoded by g.224181.CDS.3018.
- 2-Amino-4-hydroxy-6-hydroxymethyl-7,8-dihydropteridine diphosphate + 4-Aminobenzoate → Dihydropteroate + Diphosphate in the cytosol. dihydropteroate synthase (EC 2.5.1.15), encoded by g.224181.CDS.67 or g.224181.CDS.962.
- 7,8-dihydroneopterin 3-triphosphate(4-) + 3 H2O → Dihydroneopterin + 2 H+ + 3 phosphate in the cytosol. alkaline phosphatase (Dihydroneopterin) (EC 3.1.3.1), encoded by g.224181.CDS.947 or g.224181.CDS.1507 or g.224181.CDS.853 or g.224181.CDS.2699 or g.224181.CDS.1215.
- 5-formyltetrahydrofolate(2-) + ATP → ADP + 5,10-Methenyltetrahydrofolate + phosphate in the cytosol. 5-Formethyltetrahydrofolate Cyclo-Ligase (EC 6.3.3.2), encoded by g.224181.CDS.2172.
- GTP + H2O → Formamidopyrimidine nucleoside triphosphate in the cytosol. GTP 7, 8-8, 9-Dihydrolase (EC 3.5.4.16), encoded by g.224181.CDS.828 or g.224181.CDS.902.
- Formamidopyrimidine nucleoside triphosphate + H2O → 2,5-Diaminopyrimidine nucleoside triphosphate + Formate + H+ in the cytosol. Formamidopyrimidine Nucleoside Triphosphate 7, 8-8, 9-Dihydrolase (EC 3.5.4.16), encoded by g.224181.CDS.828 or g.224181.CDS.902.
- 2,5-Diaminopyrimidine nucleoside triphosphate → 2,5-Diamino-6-(5-triphosphoryl-3,4-trihydroxy-2-oxopentyl)- amino-4-oxopyrimidine in the cytosol. GTP 7, 8-8, 9-Dihydrolase (EC 3.5.4.16), encoded by g.224181.CDS.828 or g.224181.CDS.902.
- 7,8-dihydroneopterin 3-triphosphate(4-) + H2O → 2,5-Diamino-6-(5-triphosphoryl-3,4-trihydroxy-2-oxopentyl)- amino-4-oxopyrimidine in the cytosol. 2-Amino-4-Hydroxy-6- (Erythro-1, 2, 3-Trihydroxypropyl) Dihydropteridine Triphosphate 7, 8-8, 9-Dihydrolase (EC 3.5.4.16), encoded by g.224181.CDS.828 or g.224181.CDS.902.

Genes: g.224181.CDS.1499, g.224181.CDS.1427, g.224181.CDS.3016, g.224181.CDS.1452, g.224181.CDS.947, g.224181.CDS.1507, g.224181.CDS.853, g.224181.CDS.2699, g.224181.CDS.1215, g.224181.CDS.962, g.224181.CDS.67, g.224181.CDS.1381, g.224181.CDS.2254, g.224181.CDS.2172, g.224181.CDS.2983, g.224181.CDS.3018, g.224181.CDS.3009, g.224181.CDS.828, g.224181.CDS.902

Subsystem: Folate metabolism